EMBL GEMs Prevotella ruminicola 23 Bryant 23: Pentose and glucuronate interconversions
Organism: Prevotella ruminicola 23 Bryant 23
3 reactions and 1 gene.
The model file names no subsystems; reactions are grouped by the subsystem or pathway that their identifiers have in BiGG, VMH, KEGG or MetaCyc, so a group may be only a fragment of its pathway.

1. Alpha-N-arabinofuranosidase (ABFA)
   2 H2O + Alpha-L-Arabinan (3 subunits) → 3 L-Arabinose  (extracellular space)
   Genes: WP_013063849.1

2. Ribitol transport in via proton symporter (Rbtt2)
   H+ [extracellular space] + Ribitol [extracellular space] → H+ [cytosol] + Ribitol [cytosol]

3. Ribitol dehydrogenase (RBTDG), EC 1.1.1.56
   Nicotinamide adenine dinucleotide + Ribitol ⇌ H+ + Nicotinamide adenine dinucleotide - reduced + D-Ribulose  (cytosol)